Rhodosporidium toruloides-GEM_v1.3.0 (SysBioChalmers/MESBcourse): Starch and sucrose metabolism
Organism: Rhodotorula toruloides NP11
34 reactions and 21 genes.
The model file names no subsystems; reactions are grouped by the subsystem or pathway that their identifiers have in BiGG, VMH, KEGG or MetaCyc, so a group may be only a fragment of its pathway.

1. alpha,alpha-trehalase, EC 3.2.1.28
   0.0377644 prot_M7XZN8 [cytoplasm] + H2O [vacuole] + trehalose [vacuole] → 2 D-glucose [vacuole]
   Genes: RHTO_00226
   Rhea 20868; KEGG R00010;R06103; MetaNetX MNXR95162;MNXR95163;MNXR137977;MNXR137978;MNXR138879
   Note: Included by getModelFromHomology

2. alpha-glucosidase, EC 3.2.1.10, 3.2.1.20
   0.0146961 prot_M7X646 + H2O + maltose → 2 D-glucose  (cytoplasm)
   Genes: RHTO_00229
   KEGG R00028;R06084; MetaNetX MNXR101350;MNXR110025
   Note: Included by getModelFromHomology

3. hexokinase (D-glucose:ATP), EC 2.7.1.1, 2.7.1.2
   6.66386 prot_M7XUZ4 + ATP + D-glucose → ADP + D-glucose 6-phosphate + H+  (cytoplasm)
   Genes: RHTO_06072
   Rhea 17825; KEGG R00299; MetaNetX MNXR100612
   Note: Included by getModelFromHomology

4. alpha,alpha-trehalose-phosphate synthase (UDP-forming), EC 2.4.1.15, 3.1.3.12
   0.74559 prot_M7XCG8 + D-glucose 6-phosphate + UDP-D-glucose → alpha,alpha-trehalose 6-phosphate + H+ + UDP  (cytoplasm)
   Genes: RHTO_01529
   Rhea 18889; KEGG R00836;R06043; MetaNetX MNXR104927
   Note: Identified by MENECO to produce biomass components

5. trehalose-phosphatase, EC 2.4.1.15, 3.1.3.12
   0.74559 prot_M7XCG8 + alpha,alpha-trehalose 6-phosphate + H2O → phosphate + trehalose  (cytoplasm)
   Genes: RHTO_01529
   Rhea 23420; KEGG R02778;R06228; MetaNetX MNXR104926;MNXR138878
   Note: Identified by MENECO to produce biomass components

6. alpha,alpha-trehalase, EC 3.2.1.28
   0.0377644 prot_M7XZN8 + H2O + trehalose → 2 D-glucose  (cytoplasm)
   Genes: RHTO_00226
   Rhea 20868; KEGG R00010;R06103; MetaNetX MNXR95162;MNXR95163;MNXR137977;MNXR137978;MNXR138879
   Note: Included by getModelFromHomology

7. hexokinase (D-glucose:ATP), EC 2.7.1.1, 2.7.1.2
   1.54096 prot_M7X0J8 + ATP + D-glucose → ADP + D-glucose 6-phosphate + H+  (cytoplasm)
   Genes: RHTO_06870
   Rhea 17825; KEGG R00299; MetaNetX MNXR100612
   Note: Included by getModelFromHomology

8. alpha,alpha-trehalose-phosphate synthase (UDP-forming), EC 2.4.1.15, 3.1.3.12
   1.30784 prot_M7XV41 + D-glucose 6-phosphate + UDP-D-glucose → alpha,alpha-trehalose 6-phosphate + H+ + UDP  (cytoplasm)
   Genes: RHTO_06117
   Rhea 18889; KEGG R00836;R06043; MetaNetX MNXR104927
   Note: Identified by MENECO to produce biomass components

9. glucose-6-phosphate isomerase, EC 5.3.1.9
   0.00615963 prot_M7WNZ9 + D-glucose 6-phosphate → D-fructose 6-phosphate  (cytoplasm)
   Genes: RHTO_04058
   MetaNetX MNXR102535
   Note: Included by getModelFromHomology

10. glucose-6-phosphate isomerase (reversible), EC 5.3.1.9
   0.0262021 prot_M7WNZ9 + D-fructose 6-phosphate → D-glucose 6-phosphate  (cytoplasm)
   Genes: RHTO_04058
   MetaNetX MNXR102535
   Note: Included by getModelFromHomology

11. phosphoglucomutase, EC 5.4.2.2
   0.042389 prot_M7WYL9 + D-glucose 6-phosphate → D-glucose 1-phosphate  (cytoplasm)
   Genes: RHTO_07820
   KEGG R08639; MetaNetX MNXR102548;MNXR140129
   Note: Included by getModelFromHomology

12. phosphoglucomutase (reversible), EC 5.4.2.2
   0.042389 prot_M7WYL9 + D-glucose 1-phosphate → D-glucose 6-phosphate  (cytoplasm)
   Genes: RHTO_07820
   KEGG R08639; MetaNetX MNXR102548;MNXR140129
   Note: Included by getModelFromHomology

13. UTP-glucose-1-phosphate uridylyltransferase, EC 2.7.7.9
   0.17205 prot_M7WKC4 + D-glucose 1-phosphate + H+ + UTP → diphosphate + UDP-D-glucose  (cytoplasm)
   Genes: RHTO_06551
   Rhea 19889; KEGG R00289; MetaNetX MNXR100022;MNXR140068;MNXR141237
   Note: Included by getModelFromHomology

14. 1,3-beta-glucan synthase, EC 2.4.1.34
   77.4245 prot_M7WFB4 [cytoplasm] + UDP-D-glucose [cytoplasm] → (1->3)-beta-D-glucan [cell envelope] + H+ [cytoplasm] + UDP [cytoplasm]
   Genes: RHTO_05280
   Rhea 21476; KEGG R03118;R06020; MetaNetX MNXR107959;MNXR109987;MNXR115013
   Note: Included by getModelFromHomology

15. glycogen (starch) synthase, EC 2.4.1.11, 2.4.1.186
   0.00247978 prot_M7WKT2 + 0.00228432 prot_M7XI20 + H2O + UDP-D-glucose → glycogen + H+ + UDP  (cytoplasm)
   Genes: RHTO_04065 and RHTO_05749
   MetaNetX MNXR100224
   Note: Identified by MENECO to produce biomass components

16. glucan 1,4-alpha-glucosidase, EC 2.4.1.25, 3.2.1.33
   0.0190252 prot_M7XLS6 + glycogen + H2O → D-glucose  (cytoplasm)
   Genes: RHTO_05039
   MetaNetX MNXR100180
   Note: Included by getModelFromHomology

17. Isomaltose 6-alpha-D-glucanohydrolase (reversible), EC 3.2.1.10
   0.0269464 prot_M7X646 + D-glucose + alpha-D-Glucose → H2O + Isomaltose  (cytoplasm)
   Genes: RHTO_00229
   KEGG R01718; MetaNetX MNXR107140
   Note: Included by getModelFromHomology

18. Isomaltose 6-alpha-D-glucanohydrolase, EC 3.2.1.10
   0.182346 prot_M7X646 + H2O + Isomaltose → D-glucose + alpha-D-Glucose  (cytoplasm)
   Genes: RHTO_00229
   KEGG R01718; MetaNetX MNXR107140
   Note: Included by getModelFromHomology

19. glycogen phosphorylase, EC 2.4.1.1
   0.547173 prot_M7XEQ5 + glycogen + phosphate → D-glucose 1-phosphate  (cytoplasm)
   Genes: RHTO_01053
   MetaNetX MNXR100214;MNXR133422
   Note: Included by getModelFromHomology

20. UTP-glucose-1-phosphate uridylyltransferase (reversible), EC 2.7.7.9
   2.53171 prot_M7WKC4 + diphosphate + UDP-D-glucose → D-glucose 1-phosphate + H+ + UTP  (cytoplasm)
   Genes: RHTO_06551
   Rhea 19889; KEGG R00289; MetaNetX MNXR100022;MNXR140068;MNXR141237
   Note: Included by getModelFromHomology

21. exo-1,3-beta-glucan glucohydrase, EC 3.2.1.58, 3.2.1.6
   0.000933343 prot_M7WU99 [cytoplasm] + (1->3)-beta-D-glucan [extracellular] + H2O [extracellular] → D-glucose [extracellular]
   Genes: RHTO_01931
   KEGG R00308;R03115;R06078;R06204; MetaNetX MNXR106465;MNXR107957;MNXR110019;MNXR110069;MNXR115374;MNXR115384
   Note: Identified from homology, manual curation

22. exo-1,3-beta-glucan glucohydrase, EC 3.2.1.58, 3.2.1.6
   0.0184322 prot_M7WTK2 [cytoplasm] + (1->3)-beta-D-glucan [extracellular] + H2O [extracellular] → D-glucose [extracellular]
   Genes: RHTO_02076
   KEGG R00308;R03115;R06078;R06204; MetaNetX MNXR106465;MNXR107957;MNXR110019;MNXR110069;MNXR115374;MNXR115384
   Note: Identified from homology, manual curation

23. hexokinase (D-fructose:ATP), EC 2.7.1.1
   8.02098 prot_M7XUZ4 + ATP + D-fructose → ADP + D-fructose 6-phosphate + H+  (cytoplasm)
   Genes: RHTO_06072
   Rhea 16125; KEGG R00867; MetaNetX MNXR106668;MNXR138998
   Note: Included by getModelFromHomology

24. hexokinase (D-fructose:ATP), EC 2.7.1.1
   1.28815 prot_M7X0J8 + ATP + D-fructose → ADP + D-fructose 6-phosphate + H+  (cytoplasm)
   Genes: RHTO_06870
   Rhea 16125; KEGG R00867; MetaNetX MNXR106668;MNXR138998
   Note: Included by getModelFromHomology

25. hexokinase (D-mannose:ATP), EC 2.7.1.1
   6.66386 prot_M7XUZ4 + ATP + D-mannose → ADP + D-mannose 6-phosphate + H+  (cytoplasm)
   Genes: RHTO_06072
   Rhea 11028; KEGG R01326; MetaNetX MNXR95795;MNXR138046
   Note: Included by getModelFromHomology

26. hexokinase (D-mannose:ATP), EC 2.7.1.1
   1.54096 prot_M7X0J8 + ATP + D-mannose → ADP + D-mannose 6-phosphate + H+  (cytoplasm)
   Genes: RHTO_06870
   Rhea 11028; KEGG R01326; MetaNetX MNXR95795;MNXR138046
   Note: Included by getModelFromHomology

27. sucrose hydrolyzing enxyme, EC 3.2.1.26
   3.18067e-06 prot_M7X5U7 [cytoplasm] + H2O [extracellular] + sucrose [extracellular] → D-fructose [extracellular] + D-glucose [extracellular]
   Genes: RHTO_05421
   KEGG R00801;R06087; MetaNetX MNXR138841;MNXR141046
   Note: Included by getModelFromHomology

28. cellobiose glucohydrolase, EC 3.2.1.21
   cellobiose + 0.00755552 prot_M7X597 + H2O → 2 D-glucose  (cytoplasm)
   Genes: RHTO_05581
   KEGG R00306;R06104; MetaNetX MNXR96241;MNXR141833
   Note: Included by getModelFromHomology

29. cellobiose glucohydrolase, EC 3.2.1.21
   cellobiose + 0.00762443 prot_M7WLX6 + H2O → 2 D-glucose  (cytoplasm)
   Genes: RHTO_05582
   KEGG R00306;R06104; MetaNetX MNXR96241;MNXR141833
   Note: Included by getModelFromHomology

30. cellobiose glucohydrolase, EC 3.2.1.21
   cellobiose + 0.00813307 prot_M7XDB8 + H2O → 2 D-glucose  (cytoplasm)
   Genes: RHTO_06637
   KEGG R00306;R06104; MetaNetX MNXR96241;MNXR141833
   Note: Included by getModelFromHomology

31. phosphopentomutase, EC 5.4.2.2, 5.4.2.7
   0.0461635 prot_M7WTV5 + alpha-D-ribose 1-phosphate(2-) → ribose-5-phosphate  (cytoplasm)
   Genes: RHTO_01766
   KEGG R01057; MetaNetX MNXR103115;MNXR106810
   Note: Included by getModelFromHomology

32. phosphopentomutase (reversible), EC 5.4.2.2, 5.4.2.7
   0.0461635 prot_M7WTV5 + ribose-5-phosphate → alpha-D-ribose 1-phosphate(2-)  (cytoplasm)
   Genes: RHTO_01766
   KEGG R01057; MetaNetX MNXR103115;MNXR106810
   Note: Included by getModelFromHomology

33. phosphopentomutase, EC 5.4.2.2, 5.4.2.7
   0.042389 prot_M7WYL9 + alpha-D-ribose 1-phosphate(2-) → ribose-5-phosphate  (cytoplasm)
   Genes: RHTO_07820
   KEGG R01057; MetaNetX MNXR103115;MNXR106810
   Note: Included by getModelFromHomology

34. phosphopentomutase (reversible), EC 5.4.2.2, 5.4.2.7
   0.042389 prot_M7WYL9 + ribose-5-phosphate → alpha-D-ribose 1-phosphate(2-)  (cytoplasm)
   Genes: RHTO_07820
   KEGG R01057; MetaNetX MNXR103115;MNXR106810
   Note: Included by getModelFromHomology

Genes: RHTO_05280, RHTO_00226, RHTO_01529, RHTO_06117, RHTO_00229, RHTO_01931, RHTO_02076, RHTO_05039, RHTO_04058, RHTO_04065, RHTO_05749, RHTO_01053, RHTO_06072, RHTO_06870, RHTO_07820, RHTO_01766, RHTO_05421, RHTO_06551, RHTO_05581, RHTO_05582, RHTO_06637